One subsystem of 1263095.0 (lanl/friendlyNets), a genome-scale metabolic model of Paraprevotella clara CAG:116: 11 reactions and 10 genes.
The model file names no subsystems; reactions are grouped by the subsystem or pathway that their identifiers have in BiGG, VMH, KEGG or MetaCyc, so a group may be only a fragment of its pathway.

1. D-Fructose 1-phosphate D-glyceraldehyde-3-phosphate-lyase, EC 4.1.2.13
   D-fructose-1-phosphate <=> D-Glyceraldehyde + Glycerone-phosphate  (cytosol)
   Genes: CCZ00384.1

2. L-Fuculose-1-phosphate lactaldehyde-lyase, EC 4.1.2.17
   L-Fuculose1-phosphate <=> L-Lactaldehyde + Glycerone-phosphate  (cytosol)
   Genes: CCZ01183.1

3. GDP-L-fucose:NADP+ 4-oxidoreductase (3,5-epimerizing), EC 1.1.1.271
   GDP-L-fucose + NADP <=> NADPH + H+ + GDP-4-dehydro-D-rhamnose  (cytosol)
   Genes: CCZ00335.1

4. D-Glucitol:NAD+ 2-oxidoreductase, EC 1.1.1.124, 1.1.1.138, 1.1.1.14
   Sorbitol + NAD <=> NADH + H+ + D-Fructose  (cytosol)
   Genes: CCZ02216.1

5. L-fucose aldose-ketose-isomerase, EC 5.3.1.25, 5.3.1.3
   L-Fucose <=> L-Fuculose  (cytosol)
   Genes: CCZ01184.1

6. ATP:L-fuculose 1-phosphotransferase, EC 2.7.1.51
   L-Fuculose + ATP => L-Fuculose1-phosphate + ADP + H+  (cytosol)
   Genes: CCZ01182.1

7. D-Mannose 6-phosphate 1,6-phosphomutase, EC 5.4.2.8
   D-mannose-6-phosphate <=> D-Mannose1-phosphate  (cytosol)
   Genes: CCZ02431.1

8. GTP:alpha-D-mannose-1-phosphate guanylyltransferase, EC 2.7.7.13
   D-Mannose1-phosphate + GTP => PPi + GDP-mannose  (cytosol)
   Genes: CCZ01980.1 or CCZ01680.1

9. GDP-mannose 4,6-hydro-lyase (GDP-4-dehydro-6-deoxy-D-mannose-forming), EC 4.2.1.47
   GDP-mannose => H2O + GDP-4-dehydro-D-rhamnose  (cytosol)
   Genes: CCZ00336.1

10. GDP:D-mannose-1-phosphate guanylyltransferase, EC 2.7.7.22
   GDP + D-Mannose1-phosphate => Phosphate + GDP-mannose  (cytosol)
   Genes: CCZ01980.1 or CCZ01680.1

11. D-mannose-6-phosphate aldose-ketose-isomerase, EC 5.3.1.8
   D-mannose-6-phosphate => 6-O-phosphonato-beta-D-fructofuranose  (cytosol)

Genes: CCZ00336.1, CCZ01182.1, CCZ01980.1, CCZ01680.1, CCZ01183.1, CCZ00384.1, CCZ00335.1, CCZ02216.1, CCZ01184.1, CCZ02431.1

Subsystem: Fructose and mannose metabolism